Cardiolipin Biosynthesis CL(8:0/8:0/17:0/a-25:0) (SMP0345983)

Organism: Mus musculus
Category: Metabolite Pathway / Metabolic

Description:
Cardiolipin (CL) is an important component of the inner mitochondrial membrane where it constitutes about 20% of the total lipid composition. It is essential for the optimal function of numerous enzymes that are involved in mitochondrial energy metabolism (Wikipedia). Cardiolipin biosynthesis occurs mainly in the mitochondria, but there also exists an alternative synthesis route for CDP-diacylglycerol that takes place in the endoplasmic reticulum. This second route may supplement this pathway. All membrane-localized enzymes are coloured dark green in the image. First, dihydroxyacetone phosphate (or glycerone phosphate) from glycolysis is used by the cytosolic enzyme glycerol-3-phosphate dehydrogenase [NAD(+)] to synthesize sn-glycerol 3-phosphate. Second, the mitochondrial outer membrane enzyme glycerol-3-phosphate acyltransferase esterifies an acyl-group to the sn-1 position of sn-glycerol 3-phosphate to form 1-acyl-sn-glycerol 3-phosphate (lysophosphatidic acid or LPA). Third, the enzyme 1-acyl-sn-glycerol-3-phosphate acyltransferase converts LPA into phosphatidic acid (PA or 1,2-diacyl-sn-glycerol 3-phosphate) by esterifying an acyl-group to the sn-2 position of the glycerol backbone. PA is then transferred to the inner mitochondrial membrane to continue cardiolipin synthesis. Fourth, magnesium-dependent phosphatidate cytidylyltransferase catalyzes the conversion of PA into CDP-diacylglycerol. Fifth, CDP-diacylglycerol--glycerol-3-phosphate 3-phosphatidyltransferase synthesizes phosphatidylglycerophosphate (PGP). Sixth, phosphatidylglycerophosphatase and protein-tyrosine phosphatase dephosphorylates PGP to form phosphatidylglycerol (PG). Last, cardiolipin synthase catalyzes the synthesis of cardiolipin by transferring a phosphatidyl group from a second CDP-diacylglycerol to PG. It requires a divalent metal cation cofactor.

References:
PMID 3027100, PMID 3755721, PMID 3015943, PMID 1721057, PMID 16682971, PMID 16141072